Peptide metabolism in Homo sapiens (part 2 of 2)
Subsystem of blankName (saracardoso/Metabolic_Models), a genome-scale metabolic model of Homo sapiens. It holds 242 reactions.

reaction | equation | compartment | EC | gene rule | PMID
MAR11099: Metabolism (Formation/Degradation) of LysArgLeu | H+ + 2 H2O + Lysyl-Arginyl-Leucine → arginine + leucine + lysine | cytosol | - | - | - Closed in the default model.
MAR11100: Metabolism (Formation/Degradation) of LysCysHis | 2 H2O + Lysyl-Cysteinyl-Histidine → cysteine + histidine + lysine | cytosol | - | - | - Closed in the default model.
MAR11101: Metabolism (Formation/Degradation) of LysGlnPhe | 2 H2O + Lysyl-Glutaminyl-Phenylalanine → glutamine + lysine + phenylalanine | cytosol | - | - | - Closed in the default model.
MAR11102: Metabolism (Formation/Degradation) of LysGluGlu | 2 H2O + Lysyl-Glutamyl-Glutamate → 2 glutamate + lysine | cytosol | - | - | - Closed in the default model.
MAR11103: Metabolism (Formation/Degradation) of LysLysLys | 2 H2O + Lysyl-Lysyl-Lysine → 3 lysine | cytosol | - | - | - Closed in the default model.
MAR11104: Metabolism (Formation/Degradation) of LysPheIle | 2 H2O + Lysyl-Phenylalanyl-Isoleucine → isoleucine + lysine + phenylalanine | cytosol | - | - | - Closed in the default model.
MAR11105: Metabolism (Formation/Degradation) of LysTrpArg | 2 H2O + Lysyl-Tryptophanyl-Arginine → arginine + lysine + tryptophan | cytosol | - | - | - Closed in the default model.
MAR11106: Metabolism (Formation/Degradation) of LystyrIle | 2 H2O + Lysyl-Tyrosyl-Isoleucine → isoleucine + lysine + tyrosine | cytosol | - | - | - Closed in the default model.
MAR11107: Metabolism (Formation/Degradation) of LysValPhe | 2 H2O + Lysyl-Valyl-Phenylalanine → lysine + phenylalanine + valine | cytosol | - | - | - Closed in the default model.
MAR11108: Metabolism (Formation/Degradation) of LysValTrp | 2 H2O + Lysyl-Valyl-Tryptophan → lysine + tryptophan + valine | cytosol | - | - | - Closed in the default model.
MAR11109: Metabolism (Formation/Degradation) of MetArgLeu | 2 H2O + Methionyl-Arginyl-Leucine → arginine + leucine + methionine | cytosol | - | - | - Closed in the default model.
MAR11110: Metabolism (Formation/Degradation) of MetAsntyr | 2 H2O + Methionyl-Asparaginyl-Tyrosine → asparagine + methionine + tyrosine | cytosol | - | - | - Closed in the default model.
MAR11111: Metabolism (Formation/Degradation) of MetGlntyr | 2 H2O + Methionyl-Glutaminyl-Tyrosine → glutamine + methionine + tyrosine | cytosol | - | - | - Closed in the default model.
MAR11112: Metabolism (Formation/Degradation) of MetGlyArg | 2 H2O + Methionyl-Glycyl-Arginine → arginine + glycine + methionine | cytosol | - | - | - Closed in the default model.
MAR11113: Metabolism (Formation/Degradation) of MetHisLys | 2 H2O + Methionyl-Histidyl-Lysine → histidine + lysine + methionine | cytosol | - | - | - Closed in the default model.
MAR11114: Metabolism (Formation/Degradation) of MetMetIle | 2 H2O + Methionyl-Methionyl-Isoleucine → isoleucine + 2 methionine | cytosol | - | - | - Closed in the default model.
MAR11115: Metabolism (Formation/Degradation) of MetPheArg | 2 H2O + Methionyl-Phenylalanyl-Arginine → arginine + methionine + phenylalanine | cytosol | - | - | - Closed in the default model.
MAR11116: Metabolism (Formation/Degradation) of MetTrpPhe | 2 H2O + Methionyl-Tryptophanyl-Phenylalanine → methionine + phenylalanine + tryptophan | cytosol | - | - | - Closed in the default model.
MAR11117: Metabolism (Formation/Degradation) of PheAsnMet | 2 H2O + Phenylalanyl-Asparaginyl-Methionine → asparagine + methionine + phenylalanine | cytosol | - | - | - Closed in the default model.
MAR11118: Metabolism (Formation/Degradation) of PheAsp | H2O + Phenylalanyl-Aspartate → aspartate + phenylalanine | cytosol | - | - | - Closed in the default model.
MAR11119: Metabolism (Formation/Degradation) of PheGlnPhe | 2 H2O + Phenylalanyl-Glutaminyl-Phenylalanine → glutamine + 2 phenylalanine | cytosol | - | - | - Closed in the default model.
MAR11120: Metabolism (Formation/Degradation) of PheLeu | H2O + Phenylalanyl-Leucine → leucine + phenylalanine | cytosol | - | - | - Closed in the default model.
MAR11121: Metabolism (Formation/Degradation) of PheLeuAsp | 2 H2O + Phenylalanyl-Leucyl-Aspartate → aspartate + leucine + phenylalanine | cytosol | - | - | - Closed in the default model.
MAR11122: Metabolism (Formation/Degradation) of PheLeuHis | 2 H2O + Phenylalanyl-Leucyl-Histidine → histidine + leucine + phenylalanine | cytosol | - | - | - Closed in the default model.
MAR11123: Metabolism (Formation/Degradation) of PheLysAla | 2 H2O + Phenylalanyl-Lysyl-Alanine → alanine + lysine + phenylalanine | cytosol | - | - | - Closed in the default model.
MAR11124: Metabolism (Formation/Degradation) of PheLysPro | 2 H2O + Phenylalanyl-Lysyl-Proline → lysine + phenylalanine + proline | cytosol | - | - | - Closed in the default model.
MAR11125: Metabolism (Formation/Degradation) of PhePhe | H2O + Phenylalanyl-Phenylalanine → 2 phenylalanine | cytosol | - | - | - Closed in the default model.
MAR11126: Metabolism (Formation/Degradation) of PhePheAsn | 2 H2O + Phenylalanyl-Phenylalaninyl-Asparagine → asparagine + 2 phenylalanine | cytosol | - | - | - Closed in the default model.
MAR11127: Metabolism (Formation/Degradation) of PhePheThr | 2 H2O + Phenylalanyl-Phenylalaninyl-Threonine → 2 phenylalanine + threonine | cytosol | - | - | - Closed in the default model.
MAR11128: Metabolism (Formation/Degradation) of PheProArg | 2 H2O + Phenylalanyl-Prolyl-Arginine → arginine + phenylalanine + proline | cytosol | - | - | - Closed in the default model.
MAR11129: Metabolism (Formation/Degradation) of PheSerTrp | 2 H2O + Phenylalanyl-Seryl-Tryptophan → phenylalanine + serine + tryptophan | cytosol | - | - | - Closed in the default model.
MAR11130: Metabolism (Formation/Degradation) of PheThrLys | 2 H2O + Phenylalanyl-Threonyl-Lysine → lysine + phenylalanine + threonine | cytosol | - | - | - Closed in the default model.
MAR11131: Metabolism (Formation/Degradation) of PheTrpLeu | 2 H2O + Phenylalanyl-Tryptophanyl-Leucine → leucine + phenylalanine + tryptophan | cytosol | - | - | - Closed in the default model.
MAR11132: Metabolism (Formation/Degradation) of Phetyr | H2O + Phenylalanyl-Tyrosine → phenylalanine + tyrosine | cytosol | - | - | - Closed in the default model.
MAR11133: Metabolism (Formation/Degradation) of PhetyrGln | 2 H2O + Phenylalanyl-Tyrosinyl-Glutamine → glutamine + phenylalanine + tyrosine | cytosol | - | - | - Closed in the default model.
MAR11134: Metabolism (Formation/Degradation) of PhetyrLys | 2 H2O + Phenylalanyl-Tyrosinyl-Lysine → lysine + phenylalanine + tyrosine | cytosol | - | - | - Closed in the default model.
MAR11135: Metabolism (Formation/Degradation) of ProArgAsp | 2 H2O + Prolyl-Arginyl-Aspartate → arginine + aspartate + proline | cytosol | - | - | - Closed in the default model.
MAR11136: Metabolism (Formation/Degradation) of ProArgCys | 2 H2O + Prolyl-Arginyl-Cysteine → arginine + cysteine + proline | cytosol | - | - | - Closed in the default model.
MAR11137: Metabolism (Formation/Degradation) of ProAsnCys | 2 H2O + Prolyl-Asparaginyl-Cysteine → asparagine + cysteine + proline | cytosol | - | - | - Closed in the default model.
MAR11138: Metabolism (Formation/Degradation) of ProCys | H2O + Prolyl-Cysteine → cysteine + proline | cytosol | - | - | - Closed in the default model.
MAR11139: Metabolism (Formation/Degradation) of ProGlnPro | 2 H2O + Prolyl-Glutaminyl-Proline → glutamine + 2 proline | cytosol | - | - | - Closed in the default model.
MAR11140: Metabolism (Formation/Degradation) of ProGluLys | 2 H2O + Prolyl-Glutamatsyl-Lysine → glutamate + lysine + proline | cytosol | - | - | - Closed in the default model.
MAR11141: Metabolism (Formation/Degradation) of ProHis | H2O + Prolyl-Histidine → histidine + proline | cytosol | - | - | - Closed in the default model.
MAR11142: Metabolism (Formation/Degradation) of ProHistyr | 2 H2O + Prolyl-Histidyl-Tyrosine → H+ + histidine + proline + tyrosine | cytosol | - | - | - Closed in the default model.
MAR11143: Metabolism (Formation/Degradation) of ProLeuArg | 2 H2O + Prolyl-Leucyl-Arginine → arginine + leucine + proline | cytosol | - | - | - Closed in the default model.
MAR11144: Metabolism (Formation/Degradation) of ProLysPro | 2 H2O + Prolyl-Lysyl-Proline → lysine + 2 proline | cytosol | - | - | - Closed in the default model.
MAR11145: Metabolism (Formation/Degradation) of ProPhe | H2O + Prolyl-Phenylalanine → phenylalanine + proline | cytosol | - | - | - Closed in the default model.
MAR11146: Metabolism (Formation/Degradation) of ProProArg | 2 H2O + Prolyl-Prolyl-Arginine → arginine + 2 proline | cytosol | - | - | - Closed in the default model.
MAR11147: Metabolism (Formation/Degradation) of ProProPro | 2 H2O + Prolyl-Prolyl-Proline → 3 proline | cytosol | - | - | - Closed in the default model.
MAR11148: Metabolism (Formation/Degradation) of ProTrpLys | 2 H2O + Prolyl-Tryptophanyl-Lysine → lysine + proline + tryptophan | cytosol | - | - | - Closed in the default model.
MAR11149: Metabolism (Formation/Degradation) of ProTrpThr | 2 H2O + Prolyl-Tryptophanyl-Threonine → proline + threonine + tryptophan | cytosol | - | - | - Closed in the default model.
MAR11150: Metabolism (Formation/Degradation) of ProValGln | 2 H2O + Prolyl-Valyl-Glutamine → glutamine + proline + valine | cytosol | - | - | - Closed in the default model.
MAR11151: Metabolism (Formation/Degradation) of SerArgAla | 2 H2O + Seryl-Arginyl-Alanine → alanine + arginine + serine | cytosol | - | - | - Closed in the default model.
MAR11152: Metabolism (Formation/Degradation) of SerArgTrp | 2 H2O + Seryl-Arginyl-Tryptophan → arginine + serine + tryptophan | cytosol | - | - | - Closed in the default model.
MAR11153: Metabolism (Formation/Degradation) of SerCysArg | 2 H2O + Seryl-Cysteinyl-Arginine → arginine + cysteine + serine | cytosol | - | - | - Closed in the default model.
MAR11154: Metabolism (Formation/Degradation) of SerGlyGlu | 2 H2O + Seryl-Glycyl-Glutamate → glutamate + glycine + serine | cytosol | - | - | - Closed in the default model.
MAR11155: Metabolism (Formation/Degradation) of SerLysHis | 2 H2O + Seryl-Lysyl-Histidine → histidine + lysine + serine | cytosol | - | - | - Closed in the default model.
MAR11156: Metabolism (Formation/Degradation) of SerPheLys | 2 H2O + Seryl-Phenylalanyl-Lysine → lysine + phenylalanine + serine | cytosol | - | - | - Closed in the default model.
MAR11157: Metabolism (Formation/Degradation) of SerTrpHis | 2 H2O + Seryl-Tryptophanyl-Histidine → histidine + serine + tryptophan | cytosol | - | - | - Closed in the default model.
MAR11158: Metabolism (Formation/Degradation) of ThrArgtyr | 2 H2O + Threonyl-Arginyl-Tyrosine → arginine + threonine + tyrosine | cytosol | - | - | - Closed in the default model.
MAR11159: Metabolism (Formation/Degradation) of ThrAsntyr | 2 H2O + Threonyl-Asparaginyl-Tyrosine → asparagine + threonine + tyrosine | cytosol | - | - | - Closed in the default model.
MAR11160: Metabolism (Formation/Degradation) of ThrGlnGlu | 2 H2O + Threonyl-Glutaminyl-Glutamate → glutamate + glutamine + threonine | cytosol | - | - | - Closed in the default model.
MAR11161: Metabolism (Formation/Degradation) of ThrGlntyr | 2 H2O + Threonyl-Glutaminyl-Tyrosine → glutamine + threonine + tyrosine | cytosol | - | - | - Closed in the default model.
MAR11163: Metabolism (Formation/Degradation) of ThrIleArg | 2 H2O + Threonyl-Isoleucyl-Arginine → arginine + isoleucine + threonine | cytosol | - | - | - Closed in the default model.
MAR11164: Metabolism (Formation/Degradation) of ThrMetArg | 2 H2O + Threonyl-Methionyl-Arginine → arginine + methionine + threonine | cytosol | - | - | - Closed in the default model.
MAR11165: Metabolism (Formation/Degradation) of ThrPheArg | 2 H2O + Threonyl-Phenylalanyl-Arginine → arginine + phenylalanine + threonine | cytosol | - | - | - Closed in the default model.
MAR11166: Metabolism (Formation/Degradation) of ThrSerArg | 2 H2O + Threonyl-Seryl-Arginine → arginine + serine + threonine | cytosol | - | - | - Closed in the default model.
MAR11167: Metabolism (Formation/Degradation) of ThrThrArg | 2 H2O + Threonyl-Threonyl-Arginine → arginine + 2 threonine | cytosol | - | - | - Closed in the default model.
MAR11168: Metabolism (Formation/Degradation) of ThrtyrMet | 2 H2O + Threonyl-Tyrosyl-Methionine → methionine + threonine + tyrosine | cytosol | - | - | - Closed in the default model.
MAR11169: Metabolism (Formation/Degradation) of TrpAlaPro | 2 H2O + Tryptophanyl-Alanyl-Proline → alanine + proline + tryptophan | cytosol | - | - | - Closed in the default model.
MAR11170: Metabolism (Formation/Degradation) of TrpArgAla | 2 H2O + Tryptophanyl-Arginyl-Alanine → alanine + arginine + tryptophan | cytosol | - | - | - Closed in the default model.
MAR11171: Metabolism (Formation/Degradation) of TrpAspAsp | 2 H2O + Tryptophanyl-Aspartyl-Aspartate → 2 aspartate + tryptophan | cytosol | - | - | - Closed in the default model.
MAR11172: Metabolism (Formation/Degradation) of TrpGlnGln | 2 H2O + Tryptophanyl-Glutaminyl-Glutamine → 2 glutamine + tryptophan | cytosol | - | - | - Closed in the default model.
MAR11173: Metabolism (Formation/Degradation) of TrpGluGly | 2 H2O + Tryptophanyl-Glutamyl-Glycine → glutamate + glycine + tryptophan | cytosol | - | - | - Closed in the default model.
MAR11174: Metabolism (Formation/Degradation) of TrpGluLeu | 2 H2O + Tryptophanyl-Glutamyl-Leucine → glutamate + leucine + tryptophan | cytosol | - | - | - Closed in the default model.
MAR11175: Metabolism (Formation/Degradation) of TrpGluPro | 2 H2O + Tryptophanyl-Glutamyl-Proline → glutamate + proline + tryptophan | cytosol | - | - | - Closed in the default model.
MAR11176: Metabolism (Formation/Degradation) of TrpGlutyr | 2 H2O + Tryptophanyl-Glutamyl-Tyrosine → glutamate + tryptophan + tyrosine | cytosol | - | - | - Closed in the default model.
MAR11179: Metabolism (Formation/Degradation) of TrpGlyVal | 2 H2O + Tryptophanyl-Glycyl-Valine → glycine + tryptophan + valine | cytosol | - | - | - Closed in the default model.
MAR11180: Metabolism (Formation/Degradation) of TrpHisMet | 2 H2O + Tryptophanyl-Histidyl-Methionine → histidine + methionine + tryptophan | cytosol | - | - | - Closed in the default model.
MAR11181: Metabolism (Formation/Degradation) of TrpIleLys | 2 H2O + Tryptophanyl-Isoleucyl-Lysine → isoleucine + lysine + tryptophan | cytosol | - | - | - Closed in the default model.
MAR11182: Metabolism (Formation/Degradation) of TrpIleTrp | 2 H2O + Tryptophanyl-Isoleucyl-Tryptophan → isoleucine + 2 tryptophan | cytosol | - | - | - Closed in the default model.
MAR11183: Metabolism (Formation/Degradation) of TrpLeuVal | 2 H2O + Tryptophanyl-Leucyl-Valine → leucine + tryptophan + valine | cytosol | - | - | - Closed in the default model.
MAR11184: Metabolism (Formation/Degradation) of TrpLys | H2O + Tryptophanyl-Lysine → lysine + tryptophan | cytosol | - | - | - Closed in the default model.
MAR11185: Metabolism (Formation/Degradation) of TrpMetArg | 2 H2O + Tryptophanyl-Methionyl-Arginine → arginine + methionine + tryptophan | cytosol | - | - | - Closed in the default model.
MAR11186: Metabolism (Formation/Degradation) of TrpMetVal | 2 H2O + Tryptophanyl-Methionyl-Valine → methionine + tryptophan + valine | cytosol | - | - | - Closed in the default model.
MAR11187: Metabolism (Formation/Degradation) of TrpPhe | H2O + Tryptophanyl-Phenylalanine → phenylalanine + tryptophan | cytosol | - | - | - Closed in the default model.
MAR11189: Metabolism (Formation/Degradation) of TrpProLeu | 2 H2O + Tryptophanyl-Prolyl-Leucine → leucine + proline + tryptophan | cytosol | - | - | - Closed in the default model.
MAR11190: Metabolism (Formation/Degradation) of TrpProVal | 2 H2O + Tryptophanyl-Prolyl-Valine → proline + tryptophan + valine | cytosol | - | - | - Closed in the default model.
MAR11191: Metabolism (Formation/Degradation) of TrpSertyr | 2 H2O + Tryptophanyl-Seryl-Tyrosine → serine + tryptophan + tyrosine | cytosol | - | - | - Closed in the default model.
MAR11192: Metabolism (Formation/Degradation) of TrpThrGlu | 2 H2O + Tryptophanyl-Threonyl-Glutamate → glutamate + threonine + tryptophan | cytosol | - | - | - Closed in the default model.
MAR11193: Metabolism (Formation/Degradation) of TrpThrIle | 2 H2O + Tryptophanyl-Threonyl-Isoleucine → isoleucine + threonine + tryptophan | cytosol | - | - | - Closed in the default model.
MAR11194: Metabolism (Formation/Degradation) of TrpThrtyr | 2 H2O + Tryptophanyl-Threonyl-Tyrosine → threonine + tryptophan + tyrosine | cytosol | - | - | - Closed in the default model.
MAR11195: Metabolism (Formation/Degradation) of TrptyrGln | 2 H2O + Tryptophanyl-Tyrosyl-Glutamine → glutamine + tryptophan + tyrosine | cytosol | - | - | - Closed in the default model.
MAR11196: Metabolism (Formation/Degradation) of Trptyrtyr | 2 H2O + Tryptophanyl-Tyrosyl-Tyrosine → tryptophan + 2 tyrosine | cytosol | - | - | - Closed in the default model.
MAR11197: Metabolism (Formation/Degradation) of TrpValAsp | 2 H2O + Tryptophanyl-Valyl-Aspartate → aspartate + tryptophan + valine | cytosol | - | - | - Closed in the default model.
MAR11198: Metabolism (Formation/Degradation) of TyrAla | H2O + Tyrosyl-Alanine → alanine + tyrosine | cytosol | - | - | - Closed in the default model.
MAR11199: Metabolism (Formation/Degradation) of TyrAlaPhe | 2 H2O + Tyrosyl-Alaninyl-Phenylalanine → alanine + phenylalanine + tyrosine | cytosol | - | - | - Closed in the default model.
MAR11200: Metabolism (Formation/Degradation) of TyrArgGlu | 2 H2O + Tyrosyl-Arginyl-Glutamate → arginine + glutamate + tyrosine | cytosol | - | - | - Closed in the default model.
MAR11201: Metabolism (Formation/Degradation) of TyrArgSer | 2 H2O + Tyrosyl-Arginyl-Serine → arginine + serine + tyrosine | cytosol | - | - | - Closed in the default model.
MAR11202: Metabolism (Formation/Degradation) of TyrAspArg | 2 H2O + Tyrosyl-Aspartyl-Arginine → arginine + aspartate + tyrosine | cytosol | - | - | - Closed in the default model.
MAR11203: Metabolism (Formation/Degradation) of TyrCysGly | 2 H2O + Tyrosyl-Cysteinyl-Glycine → cysteine + glycine + tyrosine | cytosol | - | - | - Closed in the default model.
MAR11204: Metabolism (Formation/Degradation) of TyrCysThr | 2 H2O + Tyrosyl-Cysteinyl-Threonine → cysteine + threonine + tyrosine | cytosol | - | - | - Closed in the default model.
MAR11205: Metabolism (Formation/Degradation) of TyrGlu | H2O + Tyrosyl-Glutamate → glutamate + tyrosine | cytosol | - | - | - Closed in the default model.
MAR11206: Metabolism (Formation/Degradation) of TyrLeuArg | 2 H2O + Tyrosyl-Leucyl-Arginine → arginine + leucine + tyrosine | cytosol | - | - | - Closed in the default model.
MAR11207: Metabolism (Formation/Degradation) of TyrPhetyr | 2 H2O + Tyrosyl-Phenylalanyl-Tyrosine → phenylalanine + 2 tyrosine | cytosol | - | - | - Closed in the default model.
MAR11208: Metabolism (Formation/Degradation) of TyrThr | H2O + Tyrosyl-Threonine → threonine + tyrosine | cytosol | - | - | - Closed in the default model.
MAR11209: Metabolism (Formation/Degradation) of TyrTrpPhe | 2 H2O + Tyrosyl-Tryptophanyl-Phenylalanine → phenylalanine + tryptophan + tyrosine | cytosol | - | - | - Closed in the default model.
MAR11210: Metabolism (Formation/Degradation) of Tyrtyr | H2O + Tyrosyl-Tyrosine → 2 tyrosine | cytosol | - | - | - Closed in the default model.
MAR11211: Metabolism (Formation/Degradation) of TyrValMet | 2 H2O + Tyrosyl-Valyl-Methionine → methionine + tyrosine + valine | cytosol | - | - | - Closed in the default model.
MAR11212: Metabolism (Formation/Degradation) of ValArgGly | 2 H2O + Valyl-Arginyl-Glycine → arginine + glycine + valine | cytosol | - | - | - Closed in the default model.
MAR11213: Metabolism (Formation/Degradation) of ValHisAsn | 2 H2O + Valyl-Histidyl-Asparagine → asparagine + histidine + valine | cytosol | - | - | - Closed in the default model.
MAR11214: Metabolism (Formation/Degradation) of ValLeuPhe | 2 H2O + Valyl-Leucyl-Phenylalanine → leucine + phenylalanine + valine | cytosol | - | - | - Closed in the default model.
MAR11215: Metabolism (Formation/Degradation) of ValLystyr | 2 H2O + Valyl-Lysyl-Tyrosine → lysine + tyrosine + valine | cytosol | - | - | - Closed in the default model.
MAR11216: Metabolism (Formation/Degradation) of ValPheArg | 2 H2O + Valyl-Phenylalanyl-Arginine → arginine + phenylalanine + valine | cytosol | - | - | - Closed in the default model.
MAR11217: Metabolism (Formation/Degradation) of ValProTrp | 2 H2O + Valyl-Prolyl-Tryptophan → proline + tryptophan + valine | cytosol | - | - | - Closed in the default model.
MAR11218: Metabolism (Formation/Degradation) of ValSerArg | 2 H2O + Valyl-Seryl-Arginine → arginine + serine + valine | cytosol | - | - | - Closed in the default model.
MAR11219: Metabolism (Formation/Degradation) of ValTrpPhe | 2 H2O + Valyl-Tryptophanyl-Phenylalanine → phenylalanine + tryptophan + valine | cytosol | - | - | - Closed in the default model.
MAR11220: Metabolism (Formation/Degradation) of ValTrpVal | 2 H2O + Valyl-Tryptophanyl-Valine → tryptophan + 2 valine | cytosol | - | - | - Closed in the default model.
MAR11221: Metabolism (Formation/Degradation) of ValVal | H2O + Valyl-Valine → 2 valine | cytosol | - | - | - Closed in the default model.
MAR11222: Metabolism (Formation/Degradation) of TrpGlyAsp | 2 H2O + Tryptophanyl-Glycyl-Aspartate → aspartate + glycine + tryptophan | cytosol | - | - | - Closed in the default model.